Automatically generated from KEGG database (eljungqvist/eciGEL): Pyrimidine metabolism
Organism: an organism or community that the file does not name
67 reactions and 34 genes.

reaction | equation | compartment | EC | gene rule | PMID
R00139: ATP:2'-deoxy-5-hydroxymethylcytidine-5'-diphosphate phosphotransferase | ATP + 2'-Deoxy-5-hydroxymethylcytidine-5'-diphosphate <=> ADP + 2'-Deoxy-5-hydroxymethylcytidine-5'-triphosphate | cytosol | 2.7.4.6 | IB49_02820 | -
R00156: ATP:UDP phosphotransferase | ATP + UDP <=> ADP + UTP | cytosol | 2.7.4.6 | IB49_02820 | -
R00516: UTP:cytidine 5'-phosphotransferase | UTP + Cytidine => UDP + CMP + H+ | cytosol | 2.7.1.48 | IB49_04610 | -
R00571: UTP:ammonia ligase (ADP-forming) | ATP + Ammonia + UTP => ADP + Orthophosphate + CTP + H+ | cytosol | 6.3.4.2 | IB49_09500 | -
R00515: CTP diphosphohydrolase (diphosphate-forming); | H2O + CTP => Diphosphate + CMP + H+ | cytosol | 3.6.1.8, 3.6.1.9, 3.6.1.65 | IB49_10460 | -
R00570: ATP:CDP phosphotransferase | ATP + CDP <=> ADP + CTP | cytosol | 2.7.4.6 | IB49_02820 | -
R00573: UTP:L-glutamine amido-ligase (ADP-forming) | H2O + ATP + L-Glutamine + UTP => ADP + Orthophosphate + L-Glutamate + CTP + 2 H+ | cytosol | 6.3.4.2 | IB49_09500 | -
R00662: Uridine triphosphate pyrophosphohydrolase | H2O + UTP => Diphosphate + H+ + UMP | cytosol | 3.6.1.8, 3.6.1.9 | IB49_10460 | -
R00158: ATP:UMP phosphotransferase | ATP + UMP <=> ADP + UDP | cytosol | 2.7.4.4, 2.7.4.14, 2.7.4.22 | IB49_02910 or IB49_02655 or IB49_16485 | -
R00963: uridine 5'-monophosphate phosphohydrolase | H2O + UMP <=> Orthophosphate + Uridine | cytosol | 3.1.3.5 | IB49_08200 | -
R00964: ATP:uridine 5'-phosphotransferase | ATP + Uridine => ADP + H+ + UMP | cytosol | 2.7.1.48, 2.7.1.213 | IB49_04610 | -
R00965: orotidine-5'-phosphate carboxy-lyase (UMP-forming) | H+ + Orotidine 5'-phosphate <=> CO2 + UMP | cytosol | 4.1.1.23 | IB49_16020 | -
R00967: UTP:uridine 5'-phosphotransferase | UTP + Uridine => UDP + H+ + UMP | cytosol | 2.7.1.48 | IB49_04610 | -
R00968: GTP:uridine 5'-phosphotransferase | GTP + Uridine => GDP + H+ + UMP | cytosol | 2.7.1.48 | IB49_04610 | -
R00970: ITP:uridine 5'-phosphotransferase | ITP + Uridine => H+ + IDP + UMP | cytosol | 2.7.1.48 | IB49_04610 | -
R01549: dATP:uridine 5'-phosphotransferase | dATP + Uridine => H+ + UMP + dADP | cytosol | 2.7.1.48 | IB49_04610 | -
R01876: uridine:phosphate alpha-D-ribosyltransferase | Orthophosphate + Uridine <=> Uracil + alpha-D-Ribose 1-phosphate | cytosol | 2.4.2.2, 2.4.2.3 | IB49_03360 | -
R00966: UMP:diphosphate phospho-alpha-D-ribosyltransferase | Uracil + 5-Phospho-alpha-D-ribose 1-diphosphate => Diphosphate + UMP | cytosol | 2.4.2.9 | IB49_09385 or IB49_15980 | -
R01055: uracil hydro-lyase (adding D-ribose 5-phosphate;pseudouridine-5'-phosphate-forming) | Uracil + D-Ribose 5-phosphate <=> H2O + Pseudouridine 5'-phosphate | cytosol | 4.2.1.70 | IB49_17115 | -
R02484: deoxyuridine:orthophosphate 2-deoxy-D-ribosyltransferase; | Orthophosphate + Deoxyuridine <=> Uracil + 2-Deoxy-D-ribose 1-phosphate | cytosol | 2.4.2.1, 2.4.2.2, 2.4.2.3, 2.4.2.4 | IB49_03360 or IB49_03365 or IB49_18245 | -
R01570: thymidine:phosphate deoxy-alpha-D-ribosyltransferase | Orthophosphate + Thymidine <=> Thymine + 2-Deoxy-D-ribose 1-phosphate | cytosol | 2.4.2.2, 2.4.2.4 | IB49_03360 | -
R02296: cytidine:orthophosphate alpha-D-ribosyltransferase | Orthophosphate + Cytidine <=> Cytosine + alpha-D-Ribose 1-phosphate | cytosol | 2.4.2.2 | IB49_03360 | -
R01878: Cytidine aminohydrolase | H2O + Cytidine <=> Ammonia + Uridine | cytosol | 3.5.4.5 | IB49_04245 | -
R01880: dGTP:uridine 5'-phosphotransferase | dGTP + Uridine => H+ + UMP + dGDP | cytosol | 2.7.1.48 | IB49_04610 | -
R02097: dTTP:uridine 5'-phosphotransferase | Uridine + dTTP => H+ + UMP + dTDP | cytosol | 2.7.1.48 | IB49_04610 | -
R02093: ATP:dTDP phosphotransferase | ATP + dTDP <=> ADP + dTTP | cytosol | 2.7.4.6 | IB49_02820 | -
R02096: dTTP:cytidine 5'-phosphotransferase | dTTP + Cytidine => CMP + H+ + dTDP | cytosol | 2.7.1.48 | IB49_04610 | -
R02094: ATP:dTMP phosphotransferase | ATP + dTMP <=> ADP + dTDP | cytosol | 2.7.4.9, 2.7.4.12 | IB49_10320 | -
R11323: dTTP diphosphohydrolase | H2O + dTTP => Diphosphate + H+ + dTMP | cytosol | 3.6.1.9 | IB49_10460 | -
R01569: thymidylate 5'-phosphohydrolase | H2O + dTMP <=> Orthophosphate + Thymidine | cytosol | 3.1.3.5, 3.1.3.35, 3.1.3.89 | IB49_08200 | -
R01567: ATP:thymidine 5'-phosphotransferase | ATP + Thymidine => ADP + H+ + dTMP | cytosol | 2.7.1.21 | IB49_09450 | -
R02327: dCTP:uridine 5'-phosphotransferase | Uridine + dCTP => H+ + UMP + dCDP | cytosol | 2.7.1.48 | IB49_04610 | -
R01665: ATP:dCMP phosphotransferase | ATP + dCMP <=> ADP + dCDP | cytosol | 2.7.4.14, 2.7.4.25 | IB49_02910 or IB49_02655 | -
R02024: 2'-Deoxycytidine diphosphate:oxidized-thioredoxin 2'-oxidoreductase | H2O + Thioredoxin disulfide + dCDP <=> CDP + Thioredoxin | cytosol | 1.17.4.1 | IB49_03900 or IB49_14825 or IB49_14820 or IB49_05710 | -
R00512: ATP:CMP phosphotransferase | ATP + CMP <=> ADP + CDP | cytosol | 2.7.4.14, 2.7.4.25 | IB49_02910 or IB49_02655 | -
R02018: 2'-Deoxyuridine 5'-diphosphate:oxidized-thioredoxin 2'-oxidoreductase | H2O + Thioredoxin disulfide + dUDP <=> UDP + Thioredoxin | cytosol | 1.17.4.1 | IB49_03900 or IB49_14825 or IB49_14820 or IB49_05710 | -
R02326: ATP:dCDP phosphotransferase | ATP + dCDP <=> ADP + dCTP | cytosol | 2.7.4.6 | IB49_02820 | -
R02371: dCTP:cytidine 5'-phosphotransferase | dCTP + Cytidine => CMP + H+ + dCDP | cytosol | 2.7.1.48 | IB49_04610 | -
R02332: dUTP:uridine 5'-phosphotransferase | Uridine + dUTP => H+ + UMP + dUDP | cytosol | 2.7.1.48 | IB49_04610 | -
R02098: ATP:dUMP phosphotransferase | ATP + dUMP <=> ADP + dUDP | cytosol | 2.7.4.4, 2.7.4.9 | IB49_10320 | -
R02331: ATP:dUDP phosphotransferase | ATP + dUDP <=> ADP + dUTP | cytosol | 2.7.4.6 | IB49_02820 | -
R02100: dUTP nucleotidohydrolase | H2O + dUTP => Diphosphate + H+ + dUMP | cytosol | 3.6.1.23, 3.6.1.- | IB49_05200 | -
R02102: 2'-deoxyuridine 5'-monophosphate phosphohydrolase | H2O + dUMP => Orthophosphate + Deoxyuridine | cytosol | 3.1.3.5, 3.1.3.89 | IB49_08200 | -
R02099: ATP:deoxyuridine 5'-phosphotransferase | ATP + Deoxyuridine => ADP + H+ + dUMP | cytosol | 2.7.1.21 | IB49_09450 | -
R02101: 5,10-Methylenetetrahydrofolate:dUMP C-methyltransferase | 5,10-Methylenetetrahydrofolate + dUMP => dTMP + Dihydrofolate | cytosol | - | IB49_00915 | -
R02372: dUTP:cytidine 5'-phosphotransferase | dUTP + Cytidine => CMP + H+ + dUDP | cytosol | 2.7.1.48 | IB49_04610 | -
R00287: UDP-glucose glucophosphohydrolase | H2O + UDP-glucose => 2 H+ + D-Glucose 1-phosphate + UMP | cytosol | 3.6.1.8, 3.6.1.9, 3.6.1.45 | IB49_10460 | -
R00511: cytidine-5'-monophosphate phosphohydrolase | H2O + CMP => Orthophosphate + Cytidine | cytosol | 3.1.3.5, 3.1.3.91 | IB49_08200 | -
R00513: ATP:cytidine 5'-phosphotransferase | ATP + Cytidine => ADP + CMP + H+ | cytosol | 2.7.1.48, 2.7.1.213 | IB49_04610 | -
R00517: GTP:cytidine 5'-phosphotransferase | GTP + Cytidine => GDP + CMP + H+ | cytosol | 2.7.1.48 | IB49_04610 | -
R00962: ITP:cytidine 5'-phosphotransferase | ITP + Cytidine => CMP + H+ + IDP | cytosol | 2.7.1.48 | IB49_04610 | -
R01548: dATP:cytidine 5'-phosphotransferase | dATP + Cytidine => CMP + H+ + dADP | cytosol | 2.7.1.48 | IB49_04610 | -
R02091: dGTP:cytidine 5'-phosphotransferase | dGTP + Cytidine => CMP + H+ + dGDP | cytosol | 2.7.1.48 | IB49_04610 | -
R00575: HCO3-:L-glutamine amido-ligase (ADP-forming, carbamate-phosphorylating) | H2O + 2 ATP + L-Glutamine + HCO3- => 2 ADP + Orthophosphate + L-Glutamate + 2 H+ + Carbamoyl phosphate | cytosol | 6.3.5.5 | IB49_16005 or IB49_16000 or IB49_14300 | -
R01397: carbamoyl-phosphate:L-aspartate carbamoyltransferase | L-Aspartate + Carbamoyl phosphate => Orthophosphate + H+ + N-Carbamoyl-L-aspartate | cytosol | 2.1.3.2 | IB49_15990 or IB49_16005 | -
R01993: (S)-dihydroorotate amidohydrolase | H2O + (S)-Dihydroorotate <=> H+ + N-Carbamoyl-L-aspartate | cytosol | 3.5.2.3 | IB49_15995 or IB49_16005 | -
R00905: 3-ureidopropanoate amidohydrolase | H2O + H+ + 3-Ureidopropionate => CO2 + Ammonia + beta-Alanine | cytosol | 3.5.1.6 | IB49_08770 | -
R01664: 2'-deoxycytidine 5'-monophosphate phosphohydrolase | H2O + dCMP => Orthophosphate + Deoxycytidine | cytosol | 3.1.3.5, 3.1.3.89 | IB49_08200 | -
R02485: deoxycytidine aminohydrolase | H2O + Deoxycytidine => Ammonia + Deoxyuridine | cytosol | 3.5.4.5 | IB49_04245 | -
R01869: (S)-dihydroorotate:NAD+ oxidoreductase | NAD+ + (S)-Dihydroorotate <=> NADH + H+ + Orotate | cytosol | 1.3.1.14 | IB49_16015 | -
R01870: Orotidine-5'-phosphate:diphosphate phospho-alpha-D-ribosyl-transferase | Diphosphate + Orotidine 5'-phosphate <=> 5-Phospho-alpha-D-ribose 1-diphosphate + Orotate | cytosol | 2.4.2.10 | IB49_16025 | -
R03315: ATP:pseudouridine 5'-phosphotransferase | ATP + Pseudouridine => ADP + H+ + Pseudouridine 5'-phosphate | cytosol | 2.7.1.83 | IB49_17110 | -
R03538: 2',3'-Cyclic UMP 3'-nucleotidohydrolase | H2O + 2',3'-Cyclic UMP => H+ + 3'-UMP | cytosol | 3.1.4.16 | IB49_00850 or IB49_08200 | -
R01877: Uridine 3'-monophosphate phosphohydrolase | H2O + 3'-UMP => Orthophosphate + Uridine | cytosol | 3.1.3.6 | IB49_00850 or IB49_08200 | -
R03929: 2',3'-Cyclic CMP 3'-nucleotidohydrolase | H2O + 2',3'-Cyclic CMP => H+ + 3'-CMP | cytosol | 3.1.4.16 | IB49_00850 or IB49_08200 | -
R02370: Cytidine 3'-phosphate phosphohydrolase | H2O + 3'-CMP => Orthophosphate + Cytidine | cytosol | 3.1.3.6 | IB49_00850 or IB49_08200 | -
R04666: (R)-3-ureidoisobutyrate amidohydrolase | H2O + H+ + (R)-3-Ureidoisobutyrate => CO2 + Ammonia + (R)-3-Amino-2-methylpropanoate | cytosol | 3.5.1.6 | IB49_08770 | -